Synthesis and degradation of ketone bodies in an organism or community that the file does not name
Subsystem of Model Exported from COBRA Toolbox (davinsaviro/21soilGEMs), a genome-scale metabolic model of an organism or community that the file does not name. It holds 5 reactions and 10 genes.

- (S)-3-Hydroxy-3-methylglutaryl-CoA <=> Acetyl-CoA + Acetoacetate in the cytoplasm. (S)-3-hydroxy-3-methylglutaryl-CoA acetoacetate-lyase (acetyl-CoA-forming), encoded by Cau_ji_chr_0388. Included by getKEGGModelForOrganism (using HMMs)
- 2 Acetyl-CoA <=> CoA + Acetoacetyl-CoA in the cytoplasm. acetyl-CoA:acetyl-CoA C-acetyltransferase, encoded by Cau_ji_chr_0396 or Cau_ji_chr_1679 or Cau_ji_chr_3475 or Cau_ji_chr_0056 or Cau_ji_chr_0392. Included by getKEGGModelForOrganism (using HMMs)
- Succinyl-CoA + Acetoacetate <=> Succinate + Acetoacetyl-CoA in the cytoplasm. succinyl-CoA:acetoacetate CoA-transferase, encoded by Cau_ji_chr_0268 or Cau_ji_chr_0269. Included by getKEGGModelForOrganism (using HMMs)
- CoA + (S)-3-Hydroxy-3-methylglutaryl-CoA <=> H2O + Acetyl-CoA + Acetoacetyl-CoA in the cytoplasm. acetyl-CoA:acetoacetyl-CoA C-acetyltransferase (thioester-hydrolysing, carboxymethyl-forming), encoded by Cau_ji_chr_2004. Included by getKEGGModelForOrganism (using HMMs)
- NAD+ + (R)-3-Hydroxybutanoate <=> NADH + H+ + Acetoacetate in the cytoplasm. (R)-3-Hydroxybutanoate:NAD+ oxidoreductase, encoded by Cau_ji_chr_3113. Included by getKEGGModelForOrganism (using HMMs)